bin.2.permissive (franciscozorrilla/metaGEM): Transport, Outer Membrane Porin
Organism: an organism or community that the file does not name
28 reactions and 1 gene.
The model file names no subsystems; reactions are grouped by the subsystem or pathway that their identifiers have in BiGG, VMH, KEGG or MetaCyc, so a group may be only a fragment of its pathway.

reaction | equation | compartment | EC | gene rule | PMID
LalaDgluMdapDala (pentapeptide) transport via diffusion (extracellular to periplasm) | L-alanine-D-glutamate-meso-2,6-diaminoheptanedioate-D-alanine [extracellular space] ⇌ L-alanine-D-glutamate-meso-2,6-diaminoheptanedioate-D-alanine [periplasm] | several | - | - | -
D-alanyl-D-alanine (DalaDala) transport via diffusion (extracellular to periplasm) | D-Alanyl-D-alanine [extracellular space] ⇌ D-Alanyl-D-alanine [periplasm] | several | - | - | -
GlcNAc-anhMurNAc transport via diffusion (extracellular to periplasm) | N-Acetyl-D-glucosamine(anhydrous)N-Acetylmuramic acid [extracellular space] ⇌ N-Acetyl-D-glucosamine(anhydrous)N-Acetylmuramic acid [periplasm] | several | - | - | -
L-arginine transport via diffusion (extracellular to periplasm) | L-Arginine [extracellular space] ⇌ L-Arginine [periplasm] | several | - | - | -
Cadmium (Cd+2) transport via diffusion (extracellular to periplasm) | Cadmium [extracellular space] ⇌ Cadmium [periplasm] | several | - | - | -
L-Cysteinylglycine transport via diffusion (extracellular to periplasm) | Cys-Gly [extracellular space] ⇌ Cys-Gly [periplasm] | several | - | - | -
Chloramphenicol transport via diffusion (extracellular to periplasm) | Chloramphenicol [extracellular space] ⇌ Chloramphenicol [periplasm] | several | - | - | -
Doxorubicin transport via diffusion (extracellular to periplasm) | Doxorubicin [extracellular space] ⇌ Doxorubicin [periplasm] | several | - | - | -
L-fucose transport via diffusion (extracellular to periplasm) | L-Fucose [extracellular space] ⇌ L-Fucose [periplasm] | several | - | - | -
Fusidic acid transport via diffusion (extracellular to periplasm) | Fusidic acid [extracellular space] ⇌ Fusidic acid [periplasm] | several | - | - | -
Glycero-3-phosphoethanolamine transport via diffusion (extracellular to periplasm) | Sn-Glycero-3-phosphoethanolamine [extracellular space] ⇌ Sn-Glycero-3-phosphoethanolamine [periplasm] | several | - | - | -
D-galactose transport via diffusion (extracellular to periplasm) | D-Galactose [extracellular space] ⇌ D-Galactose [periplasm] | several | - | - | -
Glucose transport via diffusion (extracellular to periplasm) | D-Glucose [extracellular space] ⇌ D-Glucose [periplasm] | several | - | - | -
L-glutamate transport via diffusion (extracellular to periplasm) | L-Glutamate [extracellular space] ⇌ L-Glutamate [periplasm] | several | - | - | -
H2O transport via diffusion (extracellular to periplasm) | H2O [extracellular space] ⇌ H2O [periplasm] | several | - | NODE_59_length_5055_cov_2_355400 (can also be spontaneous) | -
L-histidine transport via diffusion (extracellular to periplasm) | L-Histidine [extracellular space] ⇌ L-Histidine [periplasm] | several | - | - | -
L-isoleucine transport via diffusion (extracellular to periplasm) | L-Isoleucine [extracellular space] ⇌ L-Isoleucine [periplasm] | several | - | - | -
Inositol transport via diffusion (extracellular to periplasm) | Myo-Inositol [extracellular space] ⇌ Myo-Inositol [periplasm] | several | - | - | -
L-lysine transport via diffusion (extracellular to periplasm) | L-Lysine [extracellular space] ⇌ L-Lysine [periplasm] | several | - | - | -
Magnesium (Mg+2) transport via diffusion (extracellular to periplasm) | Magnesium [extracellular space] ⇌ Magnesium [periplasm] | several | - | - | -
Minocycline transport via diffusion (extracellular to periplasm) | Minocycline [extracellular space] ⇌ Minocycline [periplasm] | several | - | - | -
Ammonia transport via diffusion (extracellular to periplasm) | Ammonium [extracellular space] ⇌ Ammonium [periplasm] | several | - | none (spontaneous) | -
Nitrite transport via diffusion (extracellular to periplasm) | Nitrite [extracellular space] ⇌ Nitrite [periplasm] | several | - | - | -
L-Prolinylglycine transport via diffusion (extracellular to periplasm) | L-Prolinylglycine [extracellular space] ⇌ L-Prolinylglycine [periplasm] | several | - | - | -
D-tartrate transport via diffusion (extracellular to periplasm) | D-tartrate [extracellular space] ⇌ D-tartrate [periplasm] | several | - | - | -
Tetrathionate transport via diffusion extracellular to periplasm | Tetrathionate [extracellular space] ⇌ Tetrathionate [periplasm] | several | - | - | -
Tetracycline transport via diffusion (extracellular to periplasm) | Tetracycline [extracellular space] ⇌ Tetracycline [periplasm] | several | - | - | -
D-xylose transport via diffusion (extracellular to periplasm) | D-Xylose [extracellular space] ⇌ D-Xylose [periplasm] | several | - | - | -